One subsystem of 4_gapfilling_aucome (AuReMe/MeneVal), a genome-scale metabolic model of an organism or community that the file does not name: 9 reactions and 11 genes.

1. 5,10-methylenetetrahydrofolate reductase
   a 5-methyltetrahydrofolate + NAD(P)+ <=> a 5,10-methylenetetrahydrofolate + NAD(P)H + H+  (cytosol)
   Genes: c4899

2. Glycine cleavage system H protein
   glycine + a tetrahydrofolate + NAD+ <=> a 5,10-methylenetetrahydrofolate + ammonium + CO2 + NADH  (cytosol)
   Genes: (c3483) or (c3484) or (c3485)

3. Serine hydroxymethyltransferase
   L-serine + a tetrahydrofolate <=> a 5,10-methylenetetrahydrofolate + glycine + H2O  (cytosol)
   Genes: c3073

4. 5,10-methylenetetrahydrofolate:NADP+ oxidoreductase
   a 5,10-methylenetetrahydrofolate + NADP+ <=> a 5,10-methenyltetrahydrofolate + NADPH  (cytosol)
   Genes: c0645

5. 5,10-Methenyltetrahydrofolate 5-hydrolase(decyclizing)
   a 5,10-methenyltetrahydrofolate + H2O <=> an N10-formyltetrahydrofolate + H+  (cytosol)
   Genes: c0645

6. Formyltetrahydrofolate deformylase
   an N10-formyltetrahydrofolate + H2O => a tetrahydrofolate + formate + H+  (cytosol)
   Genes: c1696

7. Formate:tetrahydrofolate ligase (ADP-forming)
   formate + a tetrahydrofolate + ATP => an N10-formyltetrahydrofolate + ADP + phosphate  (cytosol)
   Genes: c2602

8. 5-Formyltetrahydrofolate cyclo-ligase (ADP-forming)
   a (6S)-5-formyltetrahydrofolate + ATP => a 5,10-methenyltetrahydrofolate + ADP + phosphate  (cytosol)
   Genes: c3493

9. 5-methyltetrahydrofolate--homocysteine methyltransferase
   L-homocysteine + a 5-methyltetrahydrofolate => L-methionine + a tetrahydrofolate  (cytosol)
   Genes: (c4976) or (c4750)

Genes: c4899, c3493, c2602, c1696, c3483, c3484, c3485, c3073, c4976, c4750, c0645

Subsystem: folate transformations I